One subsystem of Bacteroides uniformis ATCC 8492 (cgj-tang/MAMBO_MCMC_run), a genome-scale metabolic model of Bacteroides uniformis ATCC 8492: 3 reactions and 4 genes.
The model file names no subsystems; reactions are grouped by the subsystem or pathway that their identifiers have in BiGG, VMH, KEGG or MetaCyc, so a group may be only a fragment of its pathway.

1. Adenosyl cobinamide kinase (GTP), EC 2.7.1.156
   Adenosyl cobinamide + GTP => Adenosyl cobinamide phosphate + GDP + H+  (cytosol)
   Genes: 0000000.0.peg.2795 [g19]

2. sirohydrochlorin cobaltochelatase, irreversible, EC 4.99.1.3
   Co2+ + sirohydrochlorin => cobalt-precorrin 2 + H+  (cytosol)
   Genes: 0000000.0.peg.2859 [g643] or 0000000.0.peg.2866 [g644]

3. threonine-phosphate decarboxylase, EC 4.1.1.81
   H+ + L-Threonine O-3-phosphate => D-1-Aminopropan-2-ol O-phosphate + CO2  (cytosol)
   Genes: 0000000.0.peg.2802 [g669]

Subsystem: Vitamin B12 metabolism